Amino sugar and nucleotide sugar metabolism in Lachnoanaerobaculum saburreum DSM 3986
Subsystem of 887325.3 (emmamglass/ProbioticsAndWomensHealth), a genome-scale metabolic model of Lachnoanaerobaculum saburreum DSM 3986. It holds 20 reactions and 19 genes.
The model file names no subsystems; reactions are grouped by the subsystem or pathway that their identifiers have in BiGG, VMH, KEGG or MetaCyc, so a group may be only a fragment of its pathway.
The model names genes by KEGG entries, such as aaxa:NCTC10138_00181. These are probably homologs, not this organism's own genes.

reaction | equation | compartment | EC | gene rule | PMID
rxn15005_c: chitobiose N-acetylglucosaminohydrolase | Chitobiose + H2O <-> 2 N-Acetyl-beta-D-glucosamine | cytosol | 3.2.1.52 | aaxa:NCTC10138_00181 or pmuc:ING2E5A_2261 | -
rxn15267_c: N-Acetylneuraminate pyruvate-lyase (N-acetyl-D-mannosamine-forming) | 5-acetamido-3,5-dideoxy-D-glycero-beta-D-galacto-non-2-ulopyranosonate <-> N-Acetyl-D-mannosamine + Pyruvate | cytosol | 4.1.3.3 | lua:D4A81_11505 | -
rxn31936_c: Atp:D-Glucosamine 6-Phosphotransferase | GLUM + ATP <-> ADP + H+ + D-Glucosamine phosphate | cytosol | 2.7.1.1, 2.7.1.8 | palb:EJC50_28960 | -
rxn15061_c: D-Glucosamine-6-Phosphate Aminohydrolase (Ketol Isomerizing) | D-Glucosamine phosphate + H2O <-> 6-O-phosphonato-beta-D-fructofuranose + NH3 | cytosol | 3.5.99.6 | lua:D4A81_07305 | -
rxn33205_c: Glucosamine-Phosphate N-Acetyltransferase | Acetyl-CoA + D-Glucosamine phosphate -> CoA + H+ + N-Acetyl-D-glucosamine 6-phosphate | cytosol | 2.3.1.4 | ndv:NDEV_0533 | -
rxn01506_c: N-Acetyl-D-glucosamine 6-phosphate 2-epimerase | N-Acetyl-D-glucosamine 6-phosphate <-> N-Acetylmannosamine 6-phosphate | cytosol | 5.1.3.9 | lua:D4A81_03255 or len:LEP3755_23670 | -
rxn15745_c: N-Acetylmuramate 6-Phosphate Hydro-Lyase (N-Acetyl-D-Glucosamine 6-Phosphate Forming) | 2-acetamido-3-O-[(1R)-1-carboxylatoethyl]-2-deoxy-6-O-phosphonato-beta-D-glucopyranose + H2O <-> D-Lactate + N-Acetyl-D-glucosamine 6-phosphate | cytosol | 4.2.1.126 | csep:CP523_06005 | -
rxn01484_c: N-Acetyl-D-glucosamine-6-phosphate amidohydrolase | H2O + N-Acetyl-D-glucosamine 6-phosphate <-> Acetate + D-Glucosamine phosphate | cytosol | 3.5.1.25 | lua:D4A81_07300 | -
rxn32450_c: Phosphoglucosamine Mutase | D-Glucosamine phosphate <-> D-Glucosamine1-phosphate | cytosol | 5.4.2.10 | lua:D4A81_01415 | -
rxn30020_c: Glucosamine-1-Phosphate N-Acetyltransferase | Acetyl-CoA + D-Glucosamine1-phosphate -> CoA + H+ + N-Acetyl-D-glucosamine1-phosphate | cytosol | 2.3.1.157 | deh:cbdbA499 | -
rxn30068_c: Udp-N-Acetylglucosamine Diphosphorylase | UTP + N-Acetyl-D-glucosamine1-phosphate <-> PPi + UDP-N-acetylglucosamine | cytosol | 2.7.7.23 | deh:cbdbA499 | -
rxn00461_c: Phosphoenolpyruvate:Udp-N-Acetyl-D-Glucosamine 1-Carboxyvinyl-Transferase | UDP-N-acetylglucosamine + Phosphoenolpyruvate -> UDP-N-acetylglucosamine enolpyruvate + Phosphate | cytosol | 2.5.1.7 | lua:D4A81_09210 | -
rxn02285_c: UDP-N-acetylmuramate:NADP+ oxidoreductase | UDP-MurNAc + NADP <-> NADPH + H+ + UDP-N-acetylglucosamine enolpyruvate | cytosol | 1.1.1.158, 1.3.1.98 | lua:D4A81_01575 | -
rxn02284_c: UDP-N-acetylmuramate:NADP+ oxidoreductase | UDP-MurNAc + NAD <-> NADH + H+ + UDP-N-acetylglucosamine enolpyruvate | cytosol | 1.1.1.158, 1.3.1.98 | lua:D4A81_01575 | -
rxn16543_c: Udp-N-Acetylglucosamine Hydro-Lyase (Inverting; Udp-2-Acetamido-2,6-Dideoxy-Beta-L-Arabino-Hexos-4-Ulose-Forming) | UDP-N-acetylglucosamine -> UDP-2-acetamido-2,6-dideoxy-beta-L-arabino-4-hexulose + H2O | cytosol | 4.2.1.115 | gah:GAH_01467 | -
rxn16666_c: Udp-4-Amino-4,6-Dideoxy-N-Acetyl-Beta-L-Altrosamine:2-Oxoglutarate Aminotransferase | UDP-2-acetamido-4-amino-2,4,6-trideoxy-beta-L-altrose + 2-Oxoglutarate <-> UDP-2-acetamido-2,6-dideoxy-beta-L-arabino-4-hexulose + L-Glutamate | cytosol | 2.6.1.92 | mcub:MCBB_1288 | -
rxn02432_c: CDP-4-dehydro-3,6-dideoxy-D-glucose:NAD+ 3-oxydoreductase | CDP-4-dehydro-3,6-dideoxy-D-glucose + H2O + NAD <-> CDP-4-dehydro-6-deoxy-D-glucose + NADH + H+ | cytosol | 1.17.1.1 | lua:D4A81_02560 | -
rxn02433_c: CDP-4-dehydro-3,6-dideoxy-D-glucose:NADP+ 3-oxydoreductase | H2O + NADP + CDP-4-dehydro-3,6-dideoxy-D-glucose <-> NADPH + H+ + CDP-4-dehydro-6-deoxy-D-glucose | cytosol | 1.17.1.1 | lua:D4A81_02560 | -
rxn01750_c: CDPglucose 4,6-hydro-lyase | CDP-glucose -> CDP-4-dehydro-6-deoxy-D-glucose + H2O | cytosol | 4.2.1.45 | lua:D4A81_02495 | -
rxn07476_c: Udp-4-Deoxy-4-Formamido-L-Arabinose:Undecaprenyl-Phosphate 4-Deoxy-4-Formamido-L-Arabinosyltransferase | UDP-L-Ara4FN + H+ + Undecaprenylphosphate <-> Undecaprenyl phosphate alpha-L-Ara4FN + UDP | cytosol | 2.4.2.-, 2.7.8.30 | mhg:MHY_03960 | -